Sulfur metabolism in an organism or community that the file does not name
Subsystem of creole_kbase (oquinterol/GEMs-Phureja-Creole), a genome-scale metabolic model of an organism or community that the file does not name. It holds 4 reactions.
The model file names no subsystems; reactions are grouped by the subsystem or pathway that their identifiers have in BiGG, VMH, KEGG or MetaCyc, so a group may be only a fragment of its pathway.

1. Sulfite:oxygen oxidoreductase, EC 1.8.3.1
   H2O + O2 + Sulfite ⇌ H2O2 + Sulfate + H+  (cytosol)

2. Sulfite:oxygen oxidoreductase, EC 1.8.3.1
   H2O + O2 + Sulfite ⇌ H2O2 + Sulfate + H+  (compartment x0)

3. AMP,sulfite:glutathione-disulfide oxidoreductase, EC 1.8.4.9
   AMP + H+ + Sulfite + Oxidized glutathione ⇌ 2 GSH + APS  (cytosol)

4. AMP,sulfite:glutathione-disulfide oxidoreductase, EC 1.8.4.9
   AMP + H+ + Sulfite + Oxidized glutathione ⇌ 2 GSH + APS  (d0)